Cardiolipin Biosynthesis CL(12:0/17:0/25:0/25:0) (SMP0265369)

Organism: Mus musculus
Category: Metabolite Pathway / Metabolic

Description
Cardiolipin (CL) is an important component of the inner mitochondrial membrane where it constitutes about 20% of the total lipid composition. It is essential for the optimal function of numerous enzymes that are involved in mitochondrial energy metabolism (Wikipedia). Cardiolipin biosynthesis occurs mainly in the mitochondria, but there also exists an alternative synthesis route for CDP-diacylglycerol that takes place in the endoplasmic reticulum. This second route may supplement this pathway. All membrane-localized enzymes are coloured dark green in the image. First, dihydroxyacetone phosphate (or glycerone phosphate) from glycolysis is used by the cytosolic enzyme glycerol-3-phosphate dehydrogenase [NAD(+)] to synthesize sn-glycerol 3-phosphate. Second, the mitochondrial outer membrane enzyme glycerol-3-phosphate acyltransferase esterifies an acyl-group to the sn-1 position of sn-glycerol 3-phosphate to form 1-acyl-sn-glycerol 3-phosphate (lysophosphatidic acid or LPA). Third, the enzyme 1-acyl-sn-glycerol-3-phosphate acyltransferase converts LPA into phosphatidic acid (PA or 1,2-diacyl-sn-glycerol 3-phosphate) by esterifying an acyl-group to the sn-2 position of the glycerol backbone. PA is then transferred to the inner mitochondrial membrane to continue cardiolipin synthesis. Fourth, magnesium-dependent phosphatidate cytidylyltransferase catalyzes the conversion of PA into CDP-diacylglycerol. Fifth, CDP-diacylglycerol--glycerol-3-phosphate 3-phosphatidyltransferase synthesizes phosphatidylglycerophosphate (PGP). Sixth, phosphatidylglycerophosphatase and protein-tyrosine phosphatase dephosphorylates PGP to form phosphatidylglycerol (PG). Last, cardiolipin synthase catalyzes the synthesis of cardiolipin by transferring a phosphatidyl group from a second CDP-diacylglycerol to PG. It requires a divalent metal cation cofactor.

References
PMID 3027100, PMID 3755721, PMID 3015943, PMID 1721057, PMID 16682971, PMID 16141072